Pathway: Metabolic pathways - Microbacterium jiangjiandongii (part 2 of 3)
KEGG pathway mji01100
Organism: Microbacterium jiangjiandongii (Prokaryotes > Bacteria > Actinomycetota > Microbacterium)
Derived from the reference map by orthology, which does not show that the pathway is active here.
Only part of this genome's gene assignments is listed here.

Heme biosynthesis, plants and bacteria, glutamate => heme (module M00121, partly present)
Step 5: Porphobilinogen <=> Hydroxymethylbilane. 4 Porphobilinogen + H2O <=> Hydroxymethylbilane + 4 Ammonia (R00084, EC 2.5.1.61). Catalysed by hydroxymethylbilane synthase: hemC (QNO14_14000).
Step 6: Hydroxymethylbilane <=> Uroporphyrinogen III. Reaction R03165.
Step 7: Uroporphyrinogen III <=> Coproporphyrinogen III. Uroporphyrinogen III <=> Coproporphyrinogen III + 4 CO2 (R03197, EC 4.1.1.37). Catalysed by uroporphyrinogen decarboxylase: hemE (QNO14_14030).
Step 8: Coproporphyrinogen III <=> Protoporphyrinogen IX. Reaction R03220 or R06895.
Step 9: Protoporphyrinogen IX <=> Protoporphyrin. Protoporphyrinogen IX + 3 Oxygen <=> Protoporphyrin + 3 Hydrogen peroxide (R03222, EC 1.3.3.4). Catalysed by protoporphyrinogen/coproporphyrinogen III oxidase: hemG (QNO14_14025).
Step 10: Protoporphyrin <=> Heme. Reaction R00310.

Trehalose biosynthesis, D-glucose-1P => trehalose (module M00565, partly present)
Step 1: D-Glucose 1-phosphate <=> ADP-glucose. ATP + D-Glucose 1-phosphate <=> Diphosphate + ADP-glucose (R00948, EC 2.7.7.27). Catalysed by glucose-1-phosphate adenylyltransferase: glgC (QNO14_05740).
Step 2: ADP-glucose <=> Amylose. Reaction R02421.
Step 3: Amylose <=> Starch (R02110, EC 2.4.1.18). Catalysed by 1,4-alpha-glucan branching enzyme: glgB (QNO14_07690).
Step 4: Starch <=> Maltodextrin. Starch + n H2O <=> (n+1) Maltodextrin (R11261, EC 3.2.1.68). Catalysed by isoamylase: glgX (QNO14_01535), glgX (QNO14_07680).
Step 5: Maltodextrin <=> 1-alpha-D-[(1->4)-alpha-D-Glucosyl](n-1)-alpha-D-glucopyranoside (R01824, EC 5.4.99.15). Catalysed by (1->4)-alpha-D-glucan 1-alpha-D-glucosylmutase: treY (QNO14_01540).
Step 6: 1-alpha-D-[(1->4)-alpha-D-Glucosyl](n-1)-alpha-D-glucopyranoside <=> alpha,alpha-Trehalose. 1-alpha-D-[(1->4)-alpha-D-Glucosyl](n-1)-alpha-D-glucopyranoside + H2O <=> alpha,alpha-Trehalose + Maltodextrin (R11256, EC 3.2.1.141). Catalysed by maltooligosyltrehalose trehalohydrolase: treZ (QNO14_01545).

Guanine ribonucleotide biosynthesis, IMP => GDP,GTP (module M00050, partly present)
Step 1: IMP <=> Xanthosine 5'-phosphate. Reaction R01130.
Step 2: Xanthosine 5'-phosphate <=> GMP. ATP + Xanthosine 5'-phosphate + Ammonia <=> AMP + Diphosphate + GMP (R01230, EC 6.3.5.2). Catalysed by GMP synthase (glutamine-hydrolysing): QNO14_05100. Alternatively: ATP + Xanthosine 5'-phosphate + L-Glutamine + H2O <=> AMP + Diphosphate + GMP + L-Glutamate (R01231, EC 6.3.5.2). Catalysed by GMP synthase (glutamine-hydrolysing): QNO14_05100.
Step 3: GMP <=> GDP. ATP + GMP <=> ADP + GDP (R00332, EC 2.7.4.8). Catalysed by guanylate kinase: gmk (QNO14_06185).
Step 4: GDP <=> GTP. ATP + GDP <=> ADP + GTP (R00330, EC 2.7.4.6). Catalysed by nucleoside-diphosphate kinase: ndk.

NAD biosynthesis, aspartate => quinolinate => NAD (module M00115, partly present)
Step 1: L-Aspartate <=> Iminoaspartate. L-Aspartate + Oxygen <=> Iminoaspartate + Hydrogen peroxide (R00481, EC 1.4.3.16). Catalysed by L-aspartate oxidase: nadB (QNO14_08835).
Step 2: Iminoaspartate <=> Quinolinate. Quinolinate + 2 H2O + Orthophosphate <=> Iminoaspartate + Glycerone phosphate (R04292, EC 2.5.1.72). Catalysed by quinolinate synthase: nadA (QNO14_08830).
Step 3: Quinolinate <=> Nicotinate D-ribonucleotide. Nicotinate D-ribonucleotide + Diphosphate + CO2 <=> Quinolinate + 5-Phospho-alpha-D-ribose 1-diphosphate (R03348, EC 2.4.2.19). Catalysed by nicotinate-nucleotide pyrophosphorylase (carboxylating): nadC (QNO14_08840).
Step 4: Nicotinate D-ribonucleotide <=> Deamino-NAD+. ATP + Nicotinate D-ribonucleotide <=> Diphosphate + Deamino-NAD+ (R03005, EC 2.7.7.18). Catalysed by nicotinate-nucleotide adenylyltransferase: nadD (QNO14_07330).
Step 5: Deamino-NAD+ <=> NAD+. Reaction R00189 or R00257.

Pyrimidine ribonucleotide biosynthesis, UMP => UDP/UTP,CDP/CTP (module M00052, partly present)
Step 1: UMP <=> UDP. ATP + UMP <=> ADP + UDP (R00158, EC 2.7.4.22). Catalysed by uridylate kinase: pyrH (QNO14_07740).
Step 2: UDP <=> UTP. ATP + UDP <=> ADP + UTP (R00156, EC 2.7.4.6). Catalysed by nucleoside-diphosphate kinase: ndk.
Step 3: UTP <=> CTP. Reaction R00571 or R00573.
Step 4: CTP <=> CDP. ATP + CDP <=> ADP + CTP (R00570, EC 2.7.4.6). Catalysed by nucleoside-diphosphate kinase: ndk.

Threonine biosynthesis, aspartate => homoserine => threonine (module M00018, partly present)
Step 1: L-Aspartate <=> 4-Phospho-L-aspartate. Reaction R00480.
Step 2: 4-Phospho-L-aspartate <=> L-Aspartate 4-semialdehyde. Reaction R02291 (QNO14_11000), as in step 2 of module M00016.
Step 3: L-Aspartate 4-semialdehyde <=> L-Homoserine. Reaction R01773 or R01775.
Step 4: L-Homoserine <=> O-Phospho-L-homoserine. ATP + L-Homoserine <=> ADP + O-Phospho-L-homoserine (R01771, EC 2.7.1.39). Catalysed by homoserine kinase: thrB (QNO14_03850).
Step 5: O-Phospho-L-homoserine <=> L-Threonine. O-Phospho-L-homoserine + H2O <=> L-Threonine + Orthophosphate (R01466, EC 4.2.3.1). Catalysed by threonine synthase: thrC (QNO14_03845).

Proline metabolism (module M00972, partly present)
Step 1: L-Ornithine <=> L-Glutamate 5-semialdehyde. L-Ornithine + 2-Oxoglutarate <=> L-Glutamate 5-semialdehyde + L-Glutamate (R00667, EC 2.6.1.13). Catalysed by ornithine--oxo-acid transaminase: rocD (QNO14_13485).
Step 2: L-Glutamate 5-semialdehyde <=> (S)-1-Pyrroline-5-carboxylate. L-Glutamate 5-semialdehyde <=> (S)-1-Pyrroline-5-carboxylate + H2O (R03314). Non-enzymatic.
Step 3: (S)-1-Pyrroline-5-carboxylate <=> L-Proline. L-Proline + NAD+ <=> (S)-1-Pyrroline-5-carboxylate + NADH + H+ (R01248, EC 1.5.1.2). Catalysed by pyrroline-5-carboxylate reductase: proC. Alternatively: Reaction R01251 (proC), as in step 4 of module M00015.
Step 4: L-Proline <=> (S)-1-Pyrroline-5-carboxylate. Reaction R01253.

GABA (gamma-Aminobutyrate) shunt (module M00027, partly present)
Step 1: L-Glutamate <=> 4-Aminobutanoate. L-Glutamate <=> 4-Aminobutanoate + CO2 (R00261, EC 4.1.1.15). Catalysed by glutamate decarboxylase: QNO14_04030.
Step 2: 4-Aminobutanoate <=> Succinate semialdehyde. 4-Aminobutanoate + 2-Oxoglutarate <=> Succinate semialdehyde + L-Glutamate (R01648, EC 2.6.1.19). Catalysed by 4-aminobutyrate aminotransferase / (S)-3-amino-2-methylpropionate transaminase / 5-aminovalerate transaminase: gabT (QNO14_11655).
Step 3: Succinate semialdehyde <=> Succinate. Reaction R00713 or R00714.

Methionine degradation (module M00035, partly present)
Step 1: L-Methionine <=> S-Adenosyl-L-methionine. Orthophosphate + Diphosphate + S-Adenosyl-L-methionine <=> ATP + L-Methionine + H2O (R00177, EC 2.5.1.6). Catalysed by S-adenosylmethionine synthetase: metK (QNO14_06175).
Step 2: S-Adenosyl-L-methionine <=> S-Adenosyl-L-homocysteine. Reaction R04858.
Step 3: S-Adenosyl-L-homocysteine <=> L-Homocysteine. S-Adenosyl-L-homocysteine + H2O <=> Adenosine + L-Homocysteine (R00192, EC 3.13.2.1). Catalysed by adenosylhomocysteinase: ahcY (QNO14_03395).
Step 4: L-Serine + L-Homocysteine <=> L-Cystathionine. Reaction R01290.

Further reactions
- Acetyl-[acyl-carrier protein] + Malonyl-[acyl-carrier protein] <=> Acetoacetyl-[acp]. Acetyl-[acyl-carrier protein] + Malonyl-[acyl-carrier protein] <=> Acetoacetyl-[acp] + CO2 + Acyl-carrier protein (R04355, EC 2.3.1.179). Catalysed by 3-oxoacyl-[acyl-carrier-protein] synthase II: QNO14_06995.
- Acetoacetyl-[acp] <=> (3R)-3-Hydroxybutanoyl-[acyl-carrier protein]. (3R)-3-Hydroxybutanoyl-[acyl-carrier protein] + NADP+ <=> Acetoacetyl-[acp] + NADPH + H+ (R04533, EC 1.1.1.100). Catalysed by 3-oxoacyl-[acyl-carrier protein] reductase: fabG (QNO14_14460).
- Butyryl-[acp] + Malonyl-[acyl-carrier protein] <=> 3-Oxohexanoyl-[acp]. Butyryl-[acp] + Malonyl-[acyl-carrier protein] <=> 3-Oxohexanoyl-[acp] + CO2 + Acyl-carrier protein (R04952, EC 2.3.1.179). Catalysed by 3-oxoacyl-[acyl-carrier-protein] synthase II: QNO14_06995.
- 3-Oxohexanoyl-[acp] <=> (3R)-3-Hydroxyhexanoyl-[acyl-carrier protein]. (3R)-3-Hydroxyhexanoyl-[acyl-carrier protein] + NADP+ <=> 3-Oxohexanoyl-[acp] + NADPH + H+ (R04953, EC 1.1.1.100). Catalysed by 3-oxoacyl-[acyl-carrier protein] reductase: fabG.
- Hexanoyl-[acp] + Malonyl-[acyl-carrier protein] <=> 3-Oxooctanoyl-[acp]. Hexanoyl-[acp] + Malonyl-[acyl-carrier protein] <=> 3-Oxooctanoyl-[acp] + CO2 + Acyl-carrier protein (R04957, EC 2.3.1.179). Catalysed by 3-oxoacyl-[acyl-carrier-protein] synthase II: QNO14_06995.
- 3-Oxooctanoyl-[acp] <=> (3R)-3-Hydroxyoctanoyl-[acyl-carrier protein]. (3R)-3-Hydroxyoctanoyl-[acyl-carrier protein] + NADP+ <=> 3-Oxooctanoyl-[acp] + NADPH + H+ (R04536, EC 1.1.1.100). Catalysed by 3-oxoacyl-[acyl-carrier protein] reductase: fabG.
- Octanoyl-[acp] + Malonyl-[acyl-carrier protein] <=> 3-Oxodecanoyl-[acp]. Octanoyl-[acp] + Malonyl-[acyl-carrier protein] <=> 3-Oxodecanoyl-[acp] + CO2 + Acyl-carrier protein (R04960, EC 2.3.1.179). Catalysed by 3-oxoacyl-[acyl-carrier-protein] synthase II: QNO14_06995.
- 3-Oxodecanoyl-[acp] <=> (3R)-3-Hydroxydecanoyl-[acyl-carrier protein]. (3R)-3-Hydroxydecanoyl-[acyl-carrier protein] + NADP+ <=> 3-Oxodecanoyl-[acp] + NADPH (R04534, EC 1.1.1.100). Catalysed by 3-oxoacyl-[acyl-carrier protein] reductase: fabG.
- Decanoyl-[acp] + Malonyl-[acyl-carrier protein] <=> 3-Oxododecanoyl-[acp]. Decanoyl-[acp] + Malonyl-[acyl-carrier protein] <=> 3-Oxododecanoyl-[acp] + CO2 + Acyl-carrier protein (R04963, EC 2.3.1.179). Catalysed by 3-oxoacyl-[acyl-carrier-protein] synthase II: QNO14_06995.
- 3-Oxododecanoyl-[acp] <=> (3R)-3-Hydroxydodecanoyl-[acyl-carrier protein]. (3R)-3-Hydroxydodecanoyl-[acyl-carrier protein] + NADP+ <=> 3-Oxododecanoyl-[acp] + NADPH + H+ (R04964, EC 1.1.1.100). Catalysed by 3-oxoacyl-[acyl-carrier protein] reductase: fabG.
- Dodecanoyl-[acyl-carrier protein] + Malonyl-[acyl-carrier protein] <=> 3-Oxotetradecanoyl-[acp]. Dodecanoyl-[acyl-carrier protein] + Malonyl-[acyl-carrier protein] <=> 3-Oxotetradecanoyl-[acp] + CO2 + Acyl-carrier protein (R04726, EC 2.3.1.179). Catalysed by 3-oxoacyl-[acyl-carrier-protein] synthase II: QNO14_06995.
- 3-Oxotetradecanoyl-[acp] <=> (3R)-3-Hydroxytetradecanoyl-[acyl-carrier protein]. (3R)-3-Hydroxytetradecanoyl-[acyl-carrier protein] + NADP+ <=> 3-Oxotetradecanoyl-[acp] + NADPH + H+ (R04566, EC 1.1.1.100). Catalysed by 3-oxoacyl-[acyl-carrier protein] reductase: fabG.
- Tetradecanoyl-[acp] + Malonyl-[acyl-carrier protein] <=> 3-Oxohexadecanoyl-[acp]. Tetradecanoyl-[acp] + Malonyl-[acyl-carrier protein] <=> 3-Oxohexadecanoyl-[acp] + CO2 + Acyl-carrier protein (R04968, EC 2.3.1.179). Catalysed by 3-oxoacyl-[acyl-carrier-protein] synthase II: QNO14_06995.
- 3-Oxohexadecanoyl-[acp] <=> (3R)-3-Hydroxypalmitoyl-[acyl-carrier protein]. (3R)-3-Hydroxypalmitoyl-[acyl-carrier protein] + NADP+ <=> 3-Oxohexadecanoyl-[acp] + NADPH + H+ (R04543, EC 1.1.1.100). Catalysed by 3-oxoacyl-[acyl-carrier protein] reductase: fabG.
- trans-Hexadec-2-enoyl-CoA <=> (S)-3-Hydroxyhexadecanoyl-CoA. (S)-3-Hydroxyhexadecanoyl-CoA <=> trans-Hexadec-2-enoyl-CoA + H2O (R04738, EC 4.2.1.17). Catalysed by enoyl-CoA hydratase: QNO14_13565.
- trans-Tetradec-2-enoyl-CoA <=> (S)-3-Hydroxytetradecanoyl-CoA. (S)-3-Hydroxytetradecanoyl-CoA <=> trans-Tetradec-2-enoyl-CoA + H2O (R04740, EC 4.2.1.17). Catalysed by enoyl-CoA hydratase: QNO14_13565.
- 2-trans-Dodecenoyl-CoA <=> (S)-3-Hydroxydodecanoyl-CoA. (S)-3-Hydroxydodecanoyl-CoA <=> 2-trans-Dodecenoyl-CoA + H2O (R04170, EC 4.2.1.17). Catalysed by enoyl-CoA hydratase: QNO14_13565.
- trans-Dec-2-enoyl-CoA <=> (S)-Hydroxydecanoyl-CoA. (S)-Hydroxydecanoyl-CoA <=> trans-Dec-2-enoyl-CoA + H2O (R04744, EC 4.2.1.17). Catalysed by enoyl-CoA hydratase: QNO14_13565.
- trans-Oct-2-enoyl-CoA <=> (S)-3-Hydroxyoctanoyl-CoA. (S)-3-Hydroxyoctanoyl-CoA <=> trans-Oct-2-enoyl-CoA + H2O (R04746, EC 4.2.1.17). Catalysed by enoyl-CoA hydratase: QNO14_13565.
- trans-Hex-2-enoyl-CoA <=> (S)-Hydroxyhexanoyl-CoA. (S)-Hydroxyhexanoyl-CoA <=> trans-Hex-2-enoyl-CoA + H2O (R04749, EC 4.2.1.17). Catalysed by enoyl-CoA hydratase: QNO14_13565.
- Crotonoyl-CoA <=> (S)-3-Hydroxybutanoyl-CoA. (S)-3-Hydroxybutanoyl-CoA <=> Crotonoyl-CoA + H2O (R03026, EC 4.2.1.17). Catalysed by enoyl-CoA hydratase: QNO14_13565.
- 3-Hydroxypropionyl-CoA <=> Propenoyl-CoA. 3-Hydroxypropionyl-CoA <=> Propenoyl-CoA + H2O (R03045, EC 4.2.1.17). Catalysed by enoyl-CoA hydratase: QNO14_13565.
- Succinate <=> Fumarate. Quinone + Succinate <=> Hydroquinone + Fumarate (R02164, EC 1.3.5.1). Catalysed by succinate dehydrogenase flavoprotein subunit: sdhA (QNO14_03035); succinate dehydrogenase cytochrome b subunit: sdhC (QNO14_03045).
- Catechol <=> 2-Hydroxymuconate semialdehyde. Catechol + Oxygen <=> 2-Hydroxymuconate semialdehyde (R00816, EC 1.13.11.2). Catalysed by catechol 2,3-dioxygenase: QNO14_05460.
- 4-Methylcatechol <=> 2-Hydroxy-5-methyl-cis,cis-muconic semialdehyde. 4-Methylcatechol + Oxygen <=> 2-Hydroxy-5-methyl-cis,cis-muconic semialdehyde (R05295, EC 1.13.11.2). Catalysed by catechol 2,3-dioxygenase: QNO14_05460.
- Pyruvate <=> Oxaloacetate. ATP + Pyruvate + HCO3- <=> ADP + Orthophosphate + Oxaloacetate (R00344, EC 6.4.1.1). Catalysed by pyruvate carboxylase: QNO14_05160.
- Succinate <=> Succinyl-CoA. ATP + Succinate + CoA <=> ADP + Orthophosphate + Succinyl-CoA (R00405, EC 6.2.1.5). Catalysed by succinyl-CoA synthetase alpha subunit: sucD (QNO14_02720); succinyl-CoA synthetase beta subunit: sucC (QNO14_02715).
- 2-Oxoglutarate <=> L-Glutamate. L-Glutamate + NADP+ + H2O <=> 2-Oxoglutarate + Ammonia + NADPH + H+ (R00248, EC 1.4.1.13, 1.4.1.4). Catalysed by glutamate dehydrogenase (NADP+): gdhA (QNO14_09285); glutamate synthase (NADPH) large chain: gltB (QNO14_06090).
- D-Erythrose 4-phosphate + Glycerone phosphate <=> Sedoheptulose 1,7-bisphosphate. Sedoheptulose 1,7-bisphosphate <=> Glycerone phosphate + D-Erythrose 4-phosphate (R01829, EC 4.1.2.13). Catalysed by fructose-bisphosphate aldolase, class II: fbaA.
- GTP <=> Formamidopyrimidine nucleoside triphosphate. GTP + H2O <=> Formamidopyrimidine nucleoside triphosphate (R00428, EC 3.5.4.16). Catalysed by GTP cyclohydrolase IA: folE (QNO14_00915).
- Formamidopyrimidine nucleoside triphosphate <=> 2,5-Diaminopyrimidine nucleoside triphosphate. Formamidopyrimidine nucleoside triphosphate + H2O <=> 2,5-Diaminopyrimidine nucleoside triphosphate + Formate (R05046, EC 3.5.4.16). Catalysed by GTP cyclohydrolase IA: folE.
- 2,5-Diaminopyrimidine nucleoside triphosphate <=> 2,5-Diamino-6-(5'-triphosphoryl-3',4'-trihydroxy-2'-oxopentyl)-amino-4-oxopyrimidine (R05048, EC 3.5.4.16). Catalysed by GTP cyclohydrolase IA: folE.
- 2,5-Diamino-6-(5'-triphosphoryl-3',4'-trihydroxy-2'-oxopentyl)-amino-4-oxopyrimidine <=> 7,8-Dihydroneopterin 3'-triphosphate. 7,8-Dihydroneopterin 3'-triphosphate + H2O <=> 2,5-Diamino-6-(5'-triphosphoryl-3',4'-trihydroxy-2'-oxopentyl)-amino-4-oxopyrimidine (R04639, EC 3.5.4.16). Catalysed by GTP cyclohydrolase IA: folE.
- 7,8-Dihydroneopterin <=> 6-(Hydroxymethyl)-7,8-dihydropterin. 7,8-Dihydroneopterin <=> Glycolaldehyde + 6-(Hydroxymethyl)-7,8-dihydropterin (R03504, EC 4.1.2.25). Catalysed by 7,8-dihydroneopterin aldolase/epimerase/oxygenase: folB (QNO14_00925).
- 6-(Hydroxymethyl)-7,8-dihydropterin <=> 6-Hydroxymethyl-7,8-dihydropterin diphosphate. ATP + 6-(Hydroxymethyl)-7,8-dihydropterin <=> AMP + 6-Hydroxymethyl-7,8-dihydropterin diphosphate (R03503, EC 2.7.6.3). Catalysed by 2-amino-4-hydroxy-6-hydroxymethyldihydropteridine diphosphokinase: folK (QNO14_00930).
- 6-(Hydroxymethyl)-7,8-dihydropterin <=> Dihydropteroate. 6-(Hydroxymethyl)-7,8-dihydropterin + 4-Aminobenzoate <=> Dihydropteroate + H2O (R03066, EC 2.5.1.15). Catalysed by dihydropteroate synthase: folP (QNO14_00920).
- 6-Hydroxymethyl-7,8-dihydropterin diphosphate <=> Dihydropteroate. 6-Hydroxymethyl-7,8-dihydropterin diphosphate + 4-Aminobenzoate <=> Diphosphate + Dihydropteroate (R03067, EC 2.5.1.15). Catalysed by dihydropteroate synthase: folP.
- 5-Aminopentanoate <=> 5-Oxopentanoate. 5-Aminopentanoate + 2-Oxoglutarate <=> 5-Oxopentanoate + L-Glutamate (R02274, EC 2.6.1.48). Catalysed by 4-aminobutyrate aminotransferase / (S)-3-amino-2-methylpropionate transaminase / 5-aminovalerate transaminase: gabT.
- (S)-2-Hydroxyglutarate <=> 2-Oxoglutarate. (S)-2-Hydroxyglutarate + Quinone <=> 2-Oxoglutarate + Hydroquinone (R12217, EC 1.1.5.13). Catalysed by (S)-2-hydroxyglutarate dehydrogenase: lhgO (QNO14_00475).
- Isochorismate <=> 2-Succinyl-5-enolpyruvyl-6-hydroxy-3-cyclohexene-1-carboxylate. Isochorismate + 2-Oxoglutarate <=> 2-Succinyl-5-enolpyruvyl-6-hydroxy-3-cyclohexene-1-carboxylate + CO2 (R08165, EC 2.2.1.9). Catalysed by 2-succinyl-5-enolpyruvyl-6-hydroxy-3-cyclohexene-1-carboxylate synthase: QNO14_11935.
- (1R,6R)-6-Hydroxy-2-succinylcyclohexa-2,4-diene-1-carboxylate <=> 2-Succinylbenzoate. 2-Succinylbenzoate + H2O <=> (1R,6R)-6-Hydroxy-2-succinylcyclohexa-2,4-diene-1-carboxylate (R04031, EC 4.2.1.113). Catalysed by o-succinylbenzoate synthase: menC (QNO14_00975).
- Glycine <=> L-Serine. 5,10-Methylenetetrahydrofolate + Glycine + H2O <=> Tetrahydrofolate + L-Serine (R00945, EC 2.1.2.1). Catalysed by glycine hydroxymethyltransferase: glyA (QNO14_02845).
- alpha-D-Glucose 6-phosphate <=> beta-D-Glucose 6-phosphate (R02739, EC 5.3.1.9). Catalysed by glucose-6-phosphate isomerase: pgi.
- Malonyl-[acp] methyl ester <=> 3-Ketoglutaryl-[acp] methyl ester. Malonyl-[acp] methyl ester + Malonyl-[acyl-carrier protein] <=> 3-Ketoglutaryl-[acp] methyl ester + CO2 + Acyl-carrier protein (R10115, EC 2.3.1.179). Catalysed by 3-oxoacyl-[acyl-carrier-protein] synthase II: QNO14_06995.
- 3-Ketoglutaryl-[acp] methyl ester <=> 3-Hydroxyglutaryl-[acp] methyl ester. 3-Ketoglutaryl-[acp] methyl ester + NADPH + H+ <=> 3-Hydroxyglutaryl-[acp] methyl ester + NADP+ (R10116, EC 1.1.1.100). Catalysed by 3-oxoacyl-[acyl-carrier protein] reductase: fabG.
- Glutaryl-[acp] methyl ester <=> 3-Ketopimeloyl-[acp] methyl ester. Glutaryl-[acp] methyl ester + Malonyl-[acyl-carrier protein] <=> 3-Ketopimeloyl-[acp] methyl ester + CO2 + Acyl-carrier protein (R10119, EC 2.3.1.179). Catalysed by 3-oxoacyl-[acyl-carrier-protein] synthase II: QNO14_06995.
- 3-Ketopimeloyl-[acp] methyl ester <=> 3-Hydroxypimeloyl-[acp] methyl ester. 3-Ketopimeloyl-[acp] methyl ester + NADPH + H+ <=> 3-Hydroxypimeloyl-[acp] methyl ester + NADP+ (R10120, EC 1.1.1.100). Catalysed by 3-oxoacyl-[acyl-carrier protein] reductase: fabG.
- Guanosine <=> alpha-D-Ribose 1-phosphate. Guanosine + Orthophosphate <=> Guanine + alpha-D-Ribose 1-phosphate (R02147, EC 2.4.2.1). Catalysed by purine-nucleoside phosphorylase: deoD (QNO14_06010).
- GTP <=> 2,5-Diamino-6-(5-phospho-D-ribosylamino)pyrimidin-4(3H)-one. GTP + 4 H2O <=> Formate + 2,5-Diamino-6-(5-phospho-D-ribosylamino)pyrimidin-4(3H)-one + 2 Orthophosphate (R00425, EC 3.5.4.25). Catalysed by 3,4-dihydroxy 2-butanone 4-phosphate synthase / GTP cyclohydrolase II: ribA (QNO14_02970).
- 2,5-Diamino-6-(5-phospho-D-ribosylamino)pyrimidin-4(3H)-one <=> 5-Amino-6-(5'-phosphoribosylamino)uracil. 2,5-Diamino-6-(5-phospho-D-ribosylamino)pyrimidin-4(3H)-one + H2O <=> 5-Amino-6-(5'-phosphoribosylamino)uracil + Ammonia (R03459, EC 3.5.4.26). Catalysed by diaminohydroxyphosphoribosylaminopyrimidine deaminase / 5-amino-6-(5-phosphoribosylamino)uracil reductase: ribD (QNO14_02980).
- 5-Amino-6-(5'-phosphoribosylamino)uracil <=> 5-Amino-6-(5'-phospho-D-ribitylamino)uracil. 5-Amino-6-(5'-phospho-D-ribitylamino)uracil + NADP+ <=> 5-Amino-6-(5'-phosphoribosylamino)uracil + NADPH + H+ (R03458, EC 1.1.1.193). Catalysed by diaminohydroxyphosphoribosylaminopyrimidine deaminase / 5-amino-6-(5-phosphoribosylamino)uracil reductase: ribD.
- D-Ribulose 5-phosphate <=> L-3,4-Dihydroxybutan-2-one 4-phosphate. D-Ribulose 5-phosphate <=> L-3,4-Dihydroxybutan-2-one 4-phosphate + Formate (R07281, EC 4.1.99.12). Catalysed by 3,4-dihydroxy 2-butanone 4-phosphate synthase / GTP cyclohydrolase II: ribA.
- 5-Amino-6-(1-D-ribitylamino)uracil + L-3,4-Dihydroxybutan-2-one 4-phosphate <=> 6,7-Dimethyl-8-(D-ribityl)lumazine. 5-Amino-6-(1-D-ribitylamino)uracil + L-3,4-Dihydroxybutan-2-one 4-phosphate <=> 6,7-Dimethyl-8-(D-ribityl)lumazine + 2 H2O + Orthophosphate (R04457, EC 2.5.1.78). Catalysed by 6,7-dimethyl-8-ribityllumazine synthase: ribH (QNO14_02965).
- Thiamin monophosphate <=> Thiamin diphosphate. ATP + Thiamin monophosphate <=> ADP + Thiamin diphosphate (R00617, EC 2.7.4.16). Catalysed by thiamine-monophosphate kinase: thiL (QNO14_07930).
- 5-Carboxy-2-pentenoyl-CoA <=> (3S)-3-Hydroxyadipyl-CoA. 5-Carboxy-2-pentenoyl-CoA + H2O <=> (3S)-3-Hydroxyadipyl-CoA (R06942, EC 4.2.1.17). Catalysed by enoyl-CoA hydratase: QNO14_13565.
- Coproporphyrinogen III <=> Coproporphyrin III. Coproporphyrinogen III + 3 Oxygen <=> Coproporphyrin III + 3 Hydrogen peroxide (R04178, EC 1.3.3.15). Catalysed by protoporphyrinogen/coproporphyrinogen III oxidase: hemG.
- (Z)-But-2-ene-1,2,3-tricarboxylate <=> (2S,3R)-3-Hydroxybutane-1,2,3-tricarboxylate. (2S,3R)-3-Hydroxybutane-1,2,3-tricarboxylate <=> (Z)-But-2-ene-1,2,3-tricarboxylate + H2O (R04425, EC 4.2.1.99). Catalysed by aconitate hydratase A / 2-methylisocitrate dehydratase: acnA.
- (2S,3R)-3-Hydroxybutane-1,2,3-tricarboxylate <=> Succinate. (2S,3R)-3-Hydroxybutane-1,2,3-tricarboxylate <=> Pyruvate + Succinate (R00409, EC 4.1.3.30). Catalysed by methylisocitrate lyase: prpB (QNO14_13830).
- 4-Methyl-2-oxopentanoate + Thiamin diphosphate <=> 3-Methyl-1-hydroxybutyl-ThPP + CO2 (R07601, EC 1.2.4.4). Catalysed by 2-oxoisovalerate dehydrogenase E1 component subunit beta: QNO14_05790.
- 3-Methyl-1-hydroxybutyl-ThPP + Enzyme N6-(lipoyl)lysine <=> [Dihydrolipoyllysine-residue (2-methylpropanoyl)transferase] S-(3-methylbutanoyl)dihydrolipoyllysine + Thiamin diphosphate (R07602, EC 1.2.4.4). Catalysed by 2-oxoisovalerate dehydrogenase E1 component subunit beta: QNO14_05790.
- Enzyme N6-(dihydrolipoyl)lysine <=> Enzyme N6-(lipoyl)lysine. Enzyme N6-(dihydrolipoyl)lysine + NAD+ <=> Enzyme N6-(lipoyl)lysine + NADH + H+ (R07618, EC 1.8.1.4). Catalysed by dihydrolipoyl dehydrogenase: lpdA.
- 3-Methylcrotonyl-CoA <=> 3-Methylglutaconyl-CoA. ATP + 3-Methylcrotonyl-CoA + HCO3- <=> ADP + Orthophosphate + 3-Methylglutaconyl-CoA (R04138, EC 6.4.1.4). Catalysed by 3-methylcrotonyl-CoA carboxylase beta subunit: QNO14_05805.
- D-Fructose 6-phosphate <=> D-Mannose 6-phosphate. D-Mannose 6-phosphate <=> D-Fructose 6-phosphate (R00772, EC 5.3.1.8). Catalysed by mannose-6-phosphate isomerase: manA (QNO14_03365).
- Pyruvate <=> L-Alanine. L-Alanine + 2-Oxoglutarate <=> Pyruvate + L-Glutamate (R00258, EC 2.6.1.2). Catalysed by alanine-synthesizing transaminase: QNO14_03485.
- N-Acetyl-L-glutamate <=> N-Acetyl-L-glutamate 5-phosphate. ATP + N-Acetyl-L-glutamate <=> ADP + N-Acetyl-L-glutamate 5-phosphate (R02649, EC 2.7.2.8). Catalysed by acetylglutamate kinase: argB (QNO14_04615).
- N-Acetyl-L-glutamate 5-phosphate <=> N-Acetyl-L-glutamate 5-semialdehyde. N-Acetyl-L-glutamate 5-semialdehyde + Orthophosphate + NADP+ <=> N-Acetyl-L-glutamate 5-phosphate + NADPH + H+ (R03443, EC 1.2.1.38). Catalysed by N-acetyl-gamma-glutamyl-phosphate reductase: argC (QNO14_04605).
- Indoleglycerol phosphate <=> Indole. Indoleglycerol phosphate <=> Indole + D-Glyceraldehyde 3-phosphate (R02340, EC 4.2.1.20). Catalysed by tryptophan synthase alpha chain: trpA (QNO14_06100).
- 2-Dehydro-3-deoxy-D-arabino-heptonate 7-phosphate <=> 3-Dehydroquinate. 2-Dehydro-3-deoxy-D-arabino-heptonate 7-phosphate <=> 3-Dehydroquinate + Orthophosphate (R03083, EC 4.2.3.4). Catalysed by 3-dehydroquinate synthase: aroB (QNO14_06255).
- 3-Dehydroquinate <=> 3-Dehydroshikimate. 3-Dehydroquinate <=> 3-Dehydroshikimate + H2O (R03084, EC 4.2.1.10). Catalysed by 3-dehydroquinate dehydratase II: QNO14_01215.
- 5-O-(1-Carboxyvinyl)-3-phosphoshikimate <=> Chorismate. 5-O-(1-Carboxyvinyl)-3-phosphoshikimate <=> Chorismate + Orthophosphate (R01714, EC 4.2.3.5). Catalysed by chorismate synthase: aroC (QNO14_06265).
- Acetyl phosphate <=> Acetyl-CoA. Acetyl-CoA + Orthophosphate <=> CoA + Acetyl phosphate (R00230, EC 2.3.1.8). Catalysed by phosphate acetyltransferase: pta (QNO14_11045).
- Acetate <=> Acetyl-CoA. ATP + Acetate + CoA <=> AMP + Diphosphate + Acetyl-CoA (R00235, EC 6.2.1.1). Catalysed by acetyl-CoA synthetase: acs (QNO14_10930).
- 2-Oxo-3-hydroxy-4-phosphobutanoate <=> O-Phospho-4-hydroxy-L-threonine. O-Phospho-4-hydroxy-L-threonine + 2-Oxoglutarate <=> 2-Oxo-3-hydroxy-4-phosphobutanoate + L-Glutamate (R05085, EC 2.6.1.52). Catalysed by phosphoserine aminotransferase: serC.
- Inosine <=> Hypoxanthine. Inosine + Orthophosphate <=> Hypoxanthine + alpha-D-Ribose 1-phosphate (R01863, EC 2.4.2.1). Catalysed by purine-nucleoside phosphorylase: deoD.
- Thiamin monophosphate <=> Thiamine. Thiamin monophosphate + H2O <=> Thiamine + Orthophosphate (R02135, EC 3.1.3.100). Catalysed by ribosome biogenesis GTPase / thiamine phosphate phosphatase: rsgA (QNO14_03540).
- Orotate + 5-Phospho-alpha-D-ribose 1-diphosphate <=> Orotidine 5'-phosphate. Orotidine 5'-phosphate + Diphosphate <=> Orotate + 5-Phospho-alpha-D-ribose 1-diphosphate (R01870, EC 2.4.2.10). Catalysed by orotate phosphoribosyltransferase: pyrE (QNO14_14240).
- Orotidine 5'-phosphate <=> UMP. Orotidine 5'-phosphate <=> UMP + CO2 (R00965, EC 4.1.1.23). Catalysed by orotidine-5'-phosphate decarboxylase: pyrF (QNO14_06190).
- (S)-Malate <=> Glyoxylate. (S)-Malate + CoA <=> Acetyl-CoA + H2O + Glyoxylate (R00472, EC 2.3.3.9). Catalysed by malate synthase: aceB (QNO14_11665).
- Benzylsuccinate <=> Benzylsuccinyl-CoA. Benzylsuccinate + Succinyl-CoA <=> Benzylsuccinyl-CoA + Succinate (R05588, EC 2.8.3.15). Catalysed by benzylsuccinate CoA-transferase BbsF subunit: QNO14_14660.
- 5-Amino-6-(1-D-ribitylamino)uracil <=> 5-Amino-5-(4-hydroxybenzyl)-6-(D-ribitylimino)-5,6-dihydrouracil. 5-Amino-6-(1-D-ribitylamino)uracil + L-Tyrosine + S-Adenosyl-L-methionine <=> 5-Amino-5-(4-hydroxybenzyl)-6-(D-ribitylimino)-5,6-dihydrouracil + Iminoglycine + L-Methionine + 5'-Deoxyadenosine (R12161, EC 2.5.1.147). Catalysed by FO synthase: cofG (QNO14_13960).
- 5-Amino-5-(4-hydroxybenzyl)-6-(D-ribitylimino)-5,6-dihydrouracil <=> 7,8-Didemethyl-8-hydroxy-5-deazariboflavin. 5-Amino-5-(4-hydroxybenzyl)-6-(D-ribitylimino)-5,6-dihydrouracil + S-Adenosyl-L-methionine <=> 7,8-Didemethyl-8-hydroxy-5-deazariboflavin + Ammonia + L-Methionine + 5'-Deoxyadenosine (R12162, EC 4.3.1.32). Catalysed by FO synthase: cofG.
- (2S)-Lactyl-2-diphospho-5'-guanosine + 7,8-Didemethyl-8-hydroxy-5-deazariboflavin <=> Coenzyme F420-0. 7,8-Didemethyl-8-hydroxy-5-deazariboflavin + (2S)-Lactyl-2-diphospho-5'-guanosine <=> Coenzyme F420-0 + GMP (R09398, EC 2.7.8.28). Catalysed by LPPG:FO 2-phospho-L-lactate transferase: cofD (QNO14_13980).
- L-Threonine <=> 2-Oxobutanoate. L-Threonine <=> 2-Oxobutanoate + Ammonia (R00996, EC 4.3.1.19). Catalysed by threonine dehydratase: ilvA (QNO14_09165).
- Indoleglycerol phosphate <=> L-Tryptophan. L-Serine + Indoleglycerol phosphate <=> L-Tryptophan + D-Glyceraldehyde 3-phosphate + H2O (R02722, EC 4.2.1.20). Catalysed by tryptophan synthase alpha chain: trpA.
- L-Aspartate <=> beta-Alanine. L-Aspartate <=> beta-Alanine + CO2 (R00489, EC 4.1.1.15). Catalysed by glutamate decarboxylase: QNO14_04030.
- 2-Hydroxy-5-carboxymethylmuconate semialdehyde <=> 5-Carboxymethyl-2-hydroxymuconate. 2-Hydroxy-5-carboxymethylmuconate semialdehyde + NAD+ + H2O <=> 5-Carboxymethyl-2-hydroxymuconate + NADH + H+ (R04418, EC 1.2.1.60). Catalysed by 5-carboxymethyl-2-hydroxymuconic-semialdehyde dehydrogenase: hpaE (QNO14_02880).
- L-Serine <=> Pyruvate. L-Serine <=> Pyruvate + Ammonia (R00220, EC 4.3.1.19). Catalysed by threonine dehydratase: ilvA.
- D-Glucose 1-phosphate <=> CDP-glucose. CTP + D-Glucose 1-phosphate <=> Diphosphate + CDP-glucose (R00956, EC 2.7.7.33). Catalysed by glucose-1-phosphate cytidylyltransferase: QNO14_01325.
- Glycolipid 4 <=> Glycolipid 5. UDP-alpha-D-galactofuranose + Glycolipid 4 <=> UDP + Glycolipid 5 (R12080, EC 2.4.1.288). Catalysed by galactofuranosylgalactofuranosylrhamnosyl-N-acetylglucosaminyl-diphospho-decaprenol beta-1,5/1,6-galactofuranosyltransferase: QNO14_03325.
- (R)-2-Methylmalate <=> 2-Methylmaleate. (R)-2-Methylmalate <=> 2-Methylmaleate + H2O (R03896, EC 4.2.1.35). Catalysed by 3-isopropylmalate/(R)-2-methylmalate dehydratase large subunit: leuC; 3-isopropylmalate/(R)-2-methylmalate dehydratase small subunit: leuD.
- 2-Methylmaleate <=> D-erythro-3-Methylmalate. 2-Methylmaleate + H2O <=> D-erythro-3-Methylmalate (R03898, EC 4.2.1.35). Catalysed by 3-isopropylmalate/(R)-2-methylmalate dehydratase large subunit: leuC; 3-isopropylmalate/(R)-2-methylmalate dehydratase small subunit: leuD.
- Prephenate <=> Phenylpyruvate. Prephenate <=> Phenylpyruvate + H2O + CO2 (R01373, EC 4.2.1.51). Catalysed by prephenate dehydratase: pheA (QNO14_12945).
- L-Arogenate <=> L-Phenylalanine. L-Arogenate <=> L-Phenylalanine + H2O + CO2 (R00691, EC 4.2.1.51). Catalysed by prephenate dehydratase: pheA.
- D-Glucose 1-phosphate <=> D-Glucose 6-phosphate (R08639, EC 5.4.2.2). Catalysed by phosphoglucomutase: pgm.
- Hexadecanoic acid <=> Palmitoyl-CoA. ATP + Hexadecanoic acid + CoA <=> AMP + Palmitoyl-CoA + Diphosphate (R01280, EC 6.2.1.3). Catalysed by long-chain-fatty-acid---CoA ligase: QNO14_08905, QNO14_15100.
- 2-Oxoadipate <=> Glutaryl-CoA. 2-Oxoadipate + CoA + NAD+ <=> Glutaryl-CoA + CO2 + NADH + H+ (R01933, EC 1.2.1.-). Catalysed by dihydrolipoyl dehydrogenase: lpdA.
- Malonyl-[acyl-carrier protein] + Hexadecanoyl-[acp] <=> 3-Oxostearoyl-[acp]. Hexadecanoyl-[acp] + Malonyl-[acyl-carrier protein] <=> 3-Oxostearoyl-[acp] + Acyl-carrier protein + CO2 (R07762, EC 2.3.1.179). Catalysed by 3-oxoacyl-[acyl-carrier-protein] synthase II: QNO14_06995.
- 3-Oxostearoyl-[acp] <=> (3R)-3-Hydroxyoctadecanoyl-[acyl-carrier protein]. 3-Oxostearoyl-[acp] + NADPH + H+ <=> (3R)-3-Hydroxyoctadecanoyl-[acyl-carrier protein] + NADP+ (R07763, EC 1.1.1.100). Catalysed by 3-oxoacyl-[acyl-carrier protein] reductase: fabG.
- Octanoic acid <=> [Lipoyl-carrier protein E2]-N6-octanoyl-L-lysine. ATP + Octanoic acid + Lipoyl-carrier protein E2 <=> [Lipoyl-carrier protein E2]-N6-octanoyl-L-lysine + AMP + Diphosphate (R12429, EC 6.3.1.20). Catalysed by lipoate---protein ligase: QNO14_13195.
- 3-Oxopropanoate <=> beta-Alanine. beta-Alanine + 2-Oxoglutarate <=> 3-Oxopropanoate + L-Glutamate (R00908, EC 2.6.1.19). Catalysed by 4-aminobutyrate aminotransferase / (S)-3-amino-2-methylpropionate transaminase / 5-aminovalerate transaminase: gabT.
- Propanoyl-CoA <=> Propanoyl phosphate. Propanoyl-CoA + Orthophosphate <=> Propanoyl phosphate + CoA (R00921, EC 2.3.1.8). Catalysed by phosphate acetyltransferase: pta.
- L-Glutamate <=> L-Glutamine. L-Glutamine + H2O <=> L-Glutamate + Ammonia (R00256, EC 3.5.1.2, 6.3.5.5). Catalysed by carbamoyl-phosphate synthase large subunit: carB; carbamoyl-phosphate synthase small subunit: carA; phosphoribosylformylglycinamidine synthase subunit PurQ / glutaminase: purQ.
- L-Glutamate <=> D-Glutamate (R00260, EC 5.1.1.3). Catalysed by glutamate racemase: murI (QNO14_08410).
- 2-Oxoglutarate <=> L-Glutamate. 2 L-Glutamate + NADP+ <=> L-Glutamine + 2-Oxoglutarate + NADPH + H+ (R00114, EC 1.4.1.13). Catalysed by glutamate synthase (NADPH) large chain: gltB.
- Pyridoxine <=> Pyridoxine phosphate. ATP + Pyridoxine <=> ADP + Pyridoxine phosphate (R01909, EC 2.7.1.35). Catalysed by pyridoxine kinase: pdxY (QNO14_06375).
- Acetate <=> Acetyl adenylate. ATP + Acetate <=> Diphosphate + Acetyl adenylate (R00316, EC 6.2.1.1). Catalysed by acetyl-CoA synthetase: acs.
- Acetyl adenylate <=> Acetyl-CoA. Acetyl adenylate + CoA <=> AMP + Acetyl-CoA (R00236, EC 6.2.1.1). Catalysed by acetyl-CoA synthetase: acs.
- Pyruvate <=> Acetyl-CoA. Pyruvate + CoA + NAD+ <=> Acetyl-CoA + CO2 + NADH + H+ (R00209, EC 1.2.1.104). Catalysed by pyruvate dehydrogenase E1 component: aceE (QNO14_06970); dihydrolipoyl dehydrogenase: lpdA; pyruvate dehydrogenase E2 component (dihydrolipoyllysine-residue acetyltransferase): sucB (QNO14_06605).
